# DNA replication - Variovorax sp. PAMC 28711
KEGG pathway vaa03030
Organism: Variovorax sp. PAMC 28711 (Prokaryotes > Bacteria > Betaproteobacteria > Variovorax)
Derived from the reference map by orthology, which does not show that the pathway is active here.
Class: Genetic Information Processing > Replication and repair

Genes
AX767_00945: DNA polymerase III subunit epsilon [K02342; EC 2.7.7.7]
dnaE (AX767_17985): DNA polymerase III subunit alpha [K02337; EC 2.7.7.7]
AX767_00085: DNA polymerase III subunit gamma/tau [K02343; EC 2.7.7.7]
AX767_19845: DNA polymerase III subunit delta' [K02341; EC 2.7.7.7]
AX767_11875: DNA polymerase III subunit delta [K02340; EC 2.7.7.7]
AX767_19435: DNA polymerase III subunit chi [K02339; EC 2.7.7.7]
AX767_10535: DNA polymerase III subunit beta [K02338; EC 2.7.7.7]
AX767_16985: replicative DNA helicase [K02314; EC 5.6.2.3]
AX767_16710: DNA primase [K02316; EC 2.7.7.101]
AX767_11675: single-stranded DNA-binding protein [K03111]
rnhA (AX767_00035): ribonuclease HI [K03469; EC 3.1.26.4]
AX767_13865: ribonuclease H [K03469; EC 3.1.26.4]
AX767_18885: ribonuclease HII [K03470; EC 3.1.26.4]
ligA (AX767_20220): DNA ligase (NAD(+)) LigA [K01972; EC 6.5.1.2]
